One subsystem of ModelinRefCondition_q8h2 (SystemsBioinformatics/cbmpy), a genome-scale metabolic model of an organism or community that the file does not name: 19 reactions.
The model file names no subsystems; reactions are grouped by the subsystem or pathway that their identifiers have in BiGG, VMH, KEGG or MetaCyc, so a group may be only a fragment of its pathway.

reaction | equation | compartment | EC | gene rule | PMID
precorrin-6A reductase | H+ + NADPH + Precorrin 6A => NADP+ + Precorrin 6B | cytosol | 1.3.1.54 | - | -
precorrin-6Y C5,15-methyltransferase (decarboxylating) | 2 S-Adenosyl-L-methionine + Precorrin 6B => 2 H+ + CO2 + 2 S-Adenosyl-L-homocysteine + Precorrin 8 | cytosol | 2.1.1.132 | - | -
Hydrogenobyrinate  <=> Hydrogenobyrinate a,c diamide | 2 ATP + H2O + 2 L-Glutamine + Reduced ferredoxin + Hydrogenobyrinate => 2 ADP + H+ + Diphosphate + 2 L-Glutamate + Oxidized ferredoxin + Hydrogenobyrinate a,c diamide | cytosol | - | - | -
chlorophyll a synthase | H+ + Chlorophyllide a + Phytyl diphosphate => Diphosphate + Chlorophyll a | cytosol | 2.5.1.62 | - | -
precorrin-2 C20-methyltransferase | S-Adenosyl-L-methionine + dihydrosirohydrochlorin => H+ + S-Adenosyl-L-homocysteine + Precorrin 3 A | cytosol | 2.1.1.130 | - | -
Precorrin 3A + Oxygen <=> Precorrin 3B | H+ + 0.5 O2 + Precorrin 3 A => Precorrin 3B | cytosol | - | - | -
precorrin-3B C17-methyltransferase | S-Adenosyl-L-methionine + Precorrin 3B => 3 H+ + S-Adenosyl-L-homocysteine + Precorrin 4 | cytosol | 2.1.1.131 | - | -
precorrin-4 C11-methyltransferase | S-Adenosyl-L-methionine + Precorrin 4 => H+ + S-Adenosyl-L-homocysteine + Precorrin 5 | cytosol | 2.1.1.133 | - | -
cob(I)yrinic acid a,c-diamide adenosyltransferase | ATP + H+ + Cob(I)yrinate a,c diamide => Adenosyl cobyrinate diamide + Inorganic triphosphate | cytosol | 2.5.1.17 | - | -
uroporphyrinogen decarboxylase (uroporphyrinogen I) | 4 H+ + Uroporphyrinogen I => 4 CO2 + Coproporphyrinogen I | cytosol | 4.1.1.37 | - | -
Mg-protoporphyrin IX magnesium-lyase | ATP + H2O + Protoporphyrin + magnesium <=> ADP + 3 H+ + Phosphate + Magnesium protoporphyrin | cytosol | 6.6.1.1 | - | -
S-adenosyl-L-methionine_magnesium-protoporphyrin-IX O-methyltransferase | S-Adenosyl-L-methionine + Magnesium protoporphyrin => S-Adenosyl-L-homocysteine + Magnesium protoporphyrin monomethyl ester | cytosol | 2.1.1.11 | - | -
magnesium-protoporphyrin-IX 13-monomethyl ester,NADPH_h2o oxidoreductase (hydroxylating) | H2O + NADP+ + Magnesium protoporphyrin monomethyl ester => H+ + NADPH + 13(1)-Hydroxy-magnesium-protoporphyrin IX 13-monomethyl ester | cytosol | - | - | -
magnesium-protoporphyrin-IX 13-monomethyl ester,NADPH_oxygen oxidoreductase (hydroxylating) | H+ + O2 + NADPH + 13(1)-Hydroxy-magnesium-protoporphyrin IX 13-monomethyl ester => 2 H2O + NADP+ + 13(1)-Oxo-magnesium-protoporphyrin IX 13-monomethyl ester | cytosol | 1.14.13.81 | - | -
magnesium-protoporphyrin-IX 13-monomethyl ester NADPH_oxygen oxidoreductase (hydroxylating) | H+ + O2 + NADPH + 13(1)-Oxo-magnesium-protoporphyrin IX 13-monomethyl ester => 2 H2O + NADP+ + Divinylprotochlorophyllide | cytosol | 1.14.13.81 | - | -
divinyl protochlorophyllide a 8-vinyl-reductase | H+ + NADPH + Divinylprotochlorophyllide => NADP+ + Protochlorophyllide | cytosol | 1.3.1.75 | - | -
magnesium-protoporphyrin-IX 13-monomethyl ester,NADPH | NADP+ + 13(1)-Oxo-magnesium-protoporphyrin IX 13-monomethyl ester => H+ + NADPH + Divinylprotochlorophyllide | cytosol | - | - | -
magnesium-protoporphyrin-IX 13-monomethyl ester,NADPH | NADP+ + 13(1)-Hydroxy-magnesium-protoporphyrin IX 13-monomethyl ester => H+ + NADPH + 13(1)-Oxo-magnesium-protoporphyrin IX 13-monomethyl ester | cytosol | - | - | -
magnesium-protoporphyrin-IX 13-monomethyl ester,NADPH_oxygen oxidoreductase (hydroxylating) | H+ + O2 + NADPH + Magnesium protoporphyrin monomethyl ester => H2O + NADP+ + 13(1)-Hydroxy-magnesium-protoporphyrin IX 13-monomethyl ester | cytosol | 1.14.13.81 | - | -

Subsystem: Porphyrin and chlorophyll metabolism